KBase model GCF_000014785.1: Terpenoid backbone biosynthesis
Organism: Alkalilimnicola ehrlichii MLHE-1
12 reactions and 9 genes.
The model file names no subsystems; reactions are grouped by the subsystem or pathway that their identifiers have in BiGG, VMH, KEGG or MetaCyc, so a group may be only a fragment of its pathway.

1. dimethyallyl diphosphate:NADP+ oxidoreductase, EC 1.17.1.2
   NADPH + H+ + 1-Hydroxy-2-methyl-2-butenyl 4-diphosphate -> H2O + NADP + DMAPP  (cytosol)
   Genes: MLG_RS04415

2. Dimethylallyl-diphosphate:isopentenyl-diphosphate, EC 2.5.1.1
   Isopentenyldiphosphate + DMAPP -> PPi + H+ + Geranyldiphosphate  (cytosol)
   Genes: MLG_RS04310 and MLG_RS04865

3. Geranyl-diphosphate:isopentenyl-diphosphate geranyltrans-transferase, EC 2.5.1.10
   Isopentenyldiphosphate + Geranyldiphosphate -> PPi + H+ + Farnesyldiphosphate  (cytosol)
   Genes: MLG_RS04310 and MLG_RS04865

4. trans,trans-Farnesyl-diphosphate:isopentenyl-diphosphate farnesyltranstransferase, EC 2.5.1.29
   Isopentenyldiphosphate + Farnesyldiphosphate -> PPi + H+ + Geranylgeranyl diphosphate  (cytosol)
   Genes: MLG_RS04310 or MLG_RS01785

5. Undecaprenyl diphosphate synthase, EC 2.5.1.31
   8 Isopentenyldiphosphate + Farnesyldiphosphate <-> 8 PPi + 8 H+ + Bactoprenyl diphosphate  (cytosol)
   Genes: MLG_RS09450

6. 1-Deoxy-D-xylulose-5-phosphate isomeroreductase, EC 1.1.1.267
   NADP + 2-C-methyl-D-erythritol4-phosphate <-> NADPH + H+ + 1-deoxy-D-xylulose5-phosphate  (cytosol)
   Genes: MLG_RS09440

7. 1-hydroxy-2-methyl-2-(E)-butenyl 4-diphosphate reductase (dmpp), EC 1.17.1.2
   NADH + H+ + 1-Hydroxy-2-methyl-2-butenyl 4-diphosphate -> H2O + NAD + DMAPP  (cytosol)
   Genes: MLG_RS04415

8. isopentenyl-diphosphate:NAD+ oxidoreductase, EC 1.17.1.2
   NADH + H+ + 1-Hydroxy-2-methyl-2-butenyl 4-diphosphate -> H2O + NAD + Isopentenyldiphosphate  (cytosol)
   Genes: MLG_RS04415

9. CTP: 2-C-Methyl-D-erythritol 4-phosphate cytidylyltransferase, EC 2.7.7.60
   CTP + 2-C-methyl-D-erythritol4-phosphate <-> PPi + 4--cytidine5-diphospho-2-C-methyl-D-erythritol  (cytosol)
   Genes: MLG_RS09340

10. ATP:4-(Cytidine 5'-diphospho)-2-C-methyl-D-erythritol 2-phosphotransferase, EC 2.7.1.148
   ATP + 4--cytidine5-diphospho-2-C-methyl-D-erythritol <-> ADP + H+ + 2-phospho-4--cytidine5-diphospho-2-C-methyl-D-erythritol  (cytosol)
   Genes: MLG_RS01410

11. 2-Phospho-4-(cytidine 5'-diphospho)-2-C-methyl-D-erythritol CMP-lyase (cyclizing), EC 4.6.1.12
   2-phospho-4--cytidine5-diphospho-2-C-methyl-D-erythritol <-> CMP + 2-C-methyl-D-erythritol2-4-cyclodiphosphate  (cytosol)
   Genes: MLG_RS09335

12. isopentenyl-diphosphate:NAD(P)+ oxidoreductase, EC 1.17.1.2
   NADPH + H+ + 1-Hydroxy-2-methyl-2-butenyl 4-diphosphate -> H2O + NADP + Isopentenyldiphosphate  (cytosol)
   Genes: MLG_RS04415

Genes: MLG_RS04415, MLG_RS04310, MLG_RS01785, MLG_RS09440, MLG_RS09335, MLG_RS01410, MLG_RS09340, MLG_RS04865, MLG_RS09450